L-Arabinose utilization in an organism or community that the file does not name
Subsystem of TBepimetabat3475Balanced (celawson87/reverseEcology), a genome-scale metabolic model of an organism or community that the file does not name. It holds 4 reactions and 3 genes.

1. ATP:D-ribulose 5-phosphotransferase, EC 2.7.1.16, 2.7.1.47
   ATP + D-Ribulose <-> ADP + D-Ribulose5-phosphate  (cytoplasm)
   Genes: kb|g.236063.CDS.100

2. alpha-N-arabinofuranosidase, EC 3.2.1.55
   2 H2O + Arabinan -> 3 L-Arabinose  (cytoplasm)
   Genes: kb|g.236063.CDS.101

3. L-Arabinose ketol-isomerase, EC 5.3.1.4
   L-Arabinose <-> L-Ribulose  (cytoplasm)
   Genes: kb|g.236063.CDS.98

4. ATP:L-ribulose 5-phosphotransferase, EC 2.7.1.16
   ATP + L-Ribulose <-> ADP + L-ribulose-5-phosphate  (cytoplasm)
   Genes: kb|g.236063.CDS.100

Genes: kb|g.236063.CDS.100, kb|g.236063.CDS.98, kb|g.236063.CDS.101